Glyoxylate and dicarboxylate metabolism - Campylobacter jejuni subsp. jejuni 35925B2
KEGG pathway cjq00630
Organism: Campylobacter jejuni subsp. jejuni 35925B2 (Prokaryotes > Bacteria > Campylobacterota > Campylobacter)
Projected from a reference pathway through KEGG orthologs, so not all of it need apply to this organism.
Class: Metabolism > Carbohydrate metabolism

Glyoxylate cycle (module M00012, partly present):
1. Acetyl-CoA + Oxaloacetate <=> Citrate. Citrate + CoA <=> Acetyl-CoA + H2O + Oxaloacetate (R00351, EC 2.3.3.1). Catalysed by citrate synthase: gltA (UC78_1617).
2. Citrate <=> cis-Aconitate. Citrate <=> cis-Aconitate + H2O (R01325, EC 4.2.1.3). Catalysed by aconitate hydratase 2 / 2-methylisocitrate dehydratase: acnB (UC78_0796).
3. cis-Aconitate <=> Isocitrate. Isocitrate <=> cis-Aconitate + H2O (R01900, EC 4.2.1.3). Catalysed by aconitate hydratase 2 / 2-methylisocitrate dehydratase: acnB.
4. Isocitrate => Glyoxylate. Reaction R00479. No gene is listed for this step.
5. Acetyl-CoA + Glyoxylate => (S)-Malate. Reaction R00472 or R00473 then R10612. No gene is listed for this step.
6. (S)-Malate <=> Oxaloacetate. (S)-Malate + NAD+ <=> Oxaloacetate + NADH + H+ (R00342, EC 1.1.1.37). Catalysed by malate dehydrogenase: mdh (UC78_0516).

Further reactions:
- 2-Phosphoglycolate => Glycolate. 2-Phosphoglycolate + H2O <=> Glycolate + Orthophosphate (R01334, EC 3.1.3.18). Catalysed by phosphoglycolate phosphatase: gph (UC78_1183), ppaX (UC78_1409).
- Glycolate + Oxygen <=> Glyoxylate + Hydrogen peroxide (R00475, EC 1.1.3.15). Catalysed by glycolate dehydrogenase FAD-linked subunit: UC78_1162; glycolate dehydrogenase iron-sulfur subunit: lutA_2 (UC78_0947).
- Hydrogen peroxide => Oxygen. 2 Hydrogen peroxide <=> Oxygen + 2 H2O (R00009, EC 1.11.1.6). Catalysed by catalase: katA (UC78_1331).
- Glycine => L-Serine. 5,10-Methylenetetrahydrofolate + Glycine + H2O <=> Tetrahydrofolate + L-Serine (R00945, EC 2.1.2.1). Catalysed by glycine hydroxymethyltransferase: glyA (UC78_0388).
- Formate <=> CO2. Formate + NAD+ <=> H+ + CO2 + NADH (R00519, EC 1.17.1.9). Catalysed by formate dehydrogenase major subunit: fdhF (UC78_1443); formate dehydrogenase iron-sulfur subunit: fdhB1 (UC78_1442); formate dehydrogenase subunit gamma: UC78_1441.
- Glycolaldehyde <=> Glycolate. Glycolaldehyde + NAD+ + H2O <=> Glycolate + NADH + H+ (R01333, EC 1.2.1.21). Catalysed by lactaldehyde dehydrogenase / glycolaldehyde dehydrogenase: aldA (UC78_0477).
- Glycolate => Glyoxylate. Glycolate + Acceptor <=> Glyoxylate + Reduced acceptor (R00476, EC 1.1.99.14). Catalysed by glycolate dehydrogenase FAD-linked subunit: UC78_1162; glycolate dehydrogenase iron-sulfur subunit: lutA_2.
- L-Glutamate => L-Glutamine. ATP + L-Glutamate + Ammonia <=> ADP + Orthophosphate + L-Glutamine (R00253, EC 6.3.1.2). Catalysed by glutamine synthetase: glnA (UC78_0674).
- Acetate => Acetyl-CoA. ATP + Acetate + CoA <=> AMP + Diphosphate + Acetyl-CoA (R00235, EC 6.2.1.1). Catalysed by acetyl-CoA synthetase: acsA (UC78_1464).
- N-Formylderivatives => Formate. 10-Formyltetrahydrofolate + H2O <=> Formate + Tetrahydrofolate (R00944, EC 3.5.1.10). Catalysed by formyltetrahydrofolate deformylase: purU (UC78_0753).
